One subsystem of 355276.3 (emmamglass/PATHGENN), a genome-scale metabolic model of Leptospira borgpetersenii serovar Hardjo-bovis str. L550: 8 reactions and 8 genes.
The model file names no subsystems; reactions are grouped by the subsystem or pathway that their identifiers have in BiGG, VMH, KEGG or MetaCyc, so a group may be only a fragment of its pathway.
Gene identifiers with a prefix, such as dao:Desac_2111, appear to be sequence matches in KEGG and can belong to other species.

reaction | equation | compartment | EC | gene rule | PMID
Formate dehydrogenase (NADP+) | NADP + Formate → NADPH + CO2 | cytosol | 1.17.1.10, 1.2.1.43 | dao:Desac_2111 | -
5,10-methylenetetrahydromethanopterin:glycine hydroxymethyltransferase | H4MPT + L-Serine ⇌ 5,10-Methylenetetrahydromethanopterin + H2O + Glycine | cytosol | 2.1.2.-, 2.1.2.1 | lbj:LBJ_2130 | -
Methylamine:L-glutamate N-methyltransferase | L-Glutamate + Methanamine ⇌ N-Methyl-L-glutamate + NH3 | cytosol | 2.1.1.21 | thap:FNC98_11570 | -
carbon-monoxide,water:ferredoxin oxidoreductase | CO2 + 3 H+ + Reducedferredoxin ⇌ H2O + CO + Oxidizedferredoxin | cytosol | 1.2.7.4 | tsl:A3L11_05140 | -
Fructose-Bisphosphate Aldolase, Putative | Glycerone-phosphate + Glyceraldehyde3-phosphate ⇌ D-fructose-1,6-bisphosphate | cytosol | 4.1.2.13 | lbj:LBJ_1098 | -
Fructose-1,6-Bisphosphatase, Putative / D-Fructose-1,6-Bisphosphate 1-Phosphohydrolase, Putative / Fbpase, Putative | D-fructose-1,6-bisphosphate + H2O ⇌ Phosphate + D-fructose-6-phosphate | cytosol | 3.1.3.11 | lbj:LBJ_1370 | -
Phosphofructokinase | ATP + D-fructose-6-phosphate ⇌ ADP + H+ + D-fructose-1,6-bisphosphate | cytosol | 2.7.1.11 | lbl:LBL_4110 | -
Coenzyme B:coenzyme M:methanophenazine oxidoreductase | CoM-S-S-CoB + Dihydromethanophenazine ⇌ HTP + Methanophenazine + CoM | cytosol | 1.8.98.1 | fpf:DCC35_03270 | -

Genes: dao:Desac_2111, lbj:LBJ_2130, lbj:LBJ_1370, lbl:LBL_4110, thap:FNC98_11570, tsl:A3L11_05140, lbj:LBJ_1098, fpf:DCC35_03270

Subsystem: Methane metabolism